One subsystem of MALME_3M (SysBioChalmers/EnzymeConstrained_humanModels), a genome-scale metabolic model of Homo sapiens: 38 reactions and 39 genes.

reaction | equation | compartment | EC | gene rule | PMID
HMR_4797 | 2-methyl-3-oxopropanoate + H2O + NAD+ -> 2 H+ + methylmalonate + NADH | cytosol | 1.2.1.3 | ALDH3A2 or ALDH2 or ALDH1B1 or ALDH9A1 or ALDH7A1 | 10947204, 10989432, 1527093, 16683190, 8120000, 8155713, 8634152, 9787093
HMR_3769 | 3-methylcrotonyl-CoA + ubiquinol <-> isovaleryl-CoA + ubiquinone | mitochondria | 1.3.8.4 | IVD | 3597357, 9214289
HMR_3773 | 3-methylcrotonyl-CoA + ATP + HCO3- -> 3-methylglutaconyl-CoA + ADP + H+ + Pi | mitochondria | 6.4.1.4 | MCCC1 and MCCC2 | 11401427
HMR_3775 | 3-methylglutaconyl-CoA + H2O <-> HMG-CoA | mitochondria | 4.2.1.18 | AUH | 3071703
Formation of 2-Hydroxy-3-Methyl-Valerate | 2-oxo-3-methylvalerate + H+ + NADH <-> NAD+ + 2-Hydroxy-3-Methyl-Valerate | cytosol | 1.1.1.27 | (LDHB and LDHA) or LDHB or LDHA or UEVLD or LDHC | 1429566
Formation of 2-Hydroxy-Isovalerate | 3-methyl-2-oxobutyrate + H+ + NADH <-> NAD+ + 2-Hydroxy-Isovalerate | cytosol | 1.1.1.27 | (LDHB and LDHA) or LDHB or LDHA or UEVLD or LDHC | 1429566
HMR_3206 | 2-methylacetoacetyl-CoA + CoA -> acetyl-CoA + propanoyl-CoA | mitochondria | 2.3.1.16 | HADHA and HADHB and ACAA2 | 10064897, 1121274, 15043762, 2575092, 6378901, 7958339
HMR_3208 | ATP + HCO3- + propanoyl-CoA -> ADP + H+ + methylmalonyl-CoA + Pi | mitochondria | 6.4.1.3 | PCCB and PCCA | 2740237, 6765947
HMR_3213 | methylmalonyl-CoA -> (R)-methylmalonyl-CoA | mitochondria | 5.1.99.1 | MCEE | 11481338, 2862845, 3071715, 13934211
HMR_3215 | (R)-methylmalonyl-CoA -> succinyl-CoA | mitochondria | 5.4.99.2 | MMUT | 2453061, 6124211, 9285782
HMR_8787 | H+ + methylmalonyl-CoA -> CO2 + propanoyl-CoA | mitochondria | 4.1.1.9 | MLYCD | -
HMR_3211 | propanoyl-CoA + ubiquinone -> acrylyl-CoA + ubiquinol | mitochondria | 1.3.8.7 | ACADM | 10502673, 3597357, 4062874
HMR_3796 | AMP + H+ + propanoyl-CoA <-> CoA + propinol adenylate | mitochondria | 6.2.1.1, 6.2.1.17 | ACSS2 or ACSS1 | 10843999, 1924964, 2009071, 2884217, 7341659
HMR_3744 | AKG + valine -> 3-methyl-2-oxobutyrate + glutamate | mitochondria | 2.6.1.42 | BCAT2 | 12234469, 12504794, 8938168, 9681479, 974100
HMR_3748 | 3-methyl-2-oxobutyrate + CoA + NAD+ -> CO2 + isobutyryl-CoA + NADH | mitochondria | 1.2.1.25 | BCKDHB and TMEM91 and BCKDHA | -
HMR_6417 | CoA + S-(2-methylpropanoyl)-dihydrolipoamide <-> dihydrolipoamide + isobutyryl-CoA | mitochondria | 2.3.1.168 | DBT | 9665099, 2699399
HMR_3751 | isobutyryl-CoA + ubiquinone -> methacrylyl-CoA + ubiquinol | mitochondria | 1.3.8.1, 1.3.99.12 | ACADS or ACADSB | 12855692, 6401712, 6874697, 3597357
HMR_3753 | H2O + methacrylyl-CoA -> 3-hydroxyisobutyryl-CoA | mitochondria | 4.2.1.17 | HADHA and EHHADH and ECHS1 | 10671535, 12467702
HMR_3755 | 3-hydroxyisobutyryl-CoA + H2O -> 3-hydroxyisobutyrate + CoA + H+ | mitochondria | 3.1.2.4 | HIBCH | 11580916, 8188708
HMR_3757 | 3-hydroxyisobutyrate + NAD+ -> 2-methyl-3-oxopropanoate + H+ + NADH | mitochondria | 1.1.1.31, 1.1.1.35 | HSD17B10 or HIBADH or HADH | 10329704, 10989433, 16466957, 16794601, 6773478, 8313870, 8687463
HMR_3761 | 2-methyl-3-oxopropanoate + CoA + NAD+ -> (R)-methylmalonyl-CoA + H+ + NADH | mitochondria | 1.2.1.18 | ALDH6A1 | 10989432, 2768248
HMR_3795 | 2-methyl-3-oxopropanoate + CoA + NAD+ -> CO2 + NADH + propanoyl-CoA | mitochondria | 1.2.1.27 | ALDH6A1 | 10989432, 1527093, 2768248, 8120000
HMR_8088 | 2-methyl-3-oxopropanoate + glutamate <-> AKG + L-3-amino-isobutanoate | mitochondria | 2.6.1.22 | ABAT | -
HMR_3778 | AKG + isoleucine -> 2-oxo-3-methylvalerate + glutamate | mitochondria | 2.6.1.42 | BCAT2 | 12234469, 12504794, 8938168, 9681479, 974100
HMR_6419 | 2-oxo-3-methylvalerate + H+ + lipoamide -> CO2 + S-(2-methylbutanoyl)-dihydrolipoamide | mitochondria | 1.2.4.4 | BCKDHB and TMEM91 and BCKDHA | 11839747, 12387880, 15576032
HMR_6420 | CoA + S-(2-methylbutanoyl)-dihydrolipoamide -> 2-methylbutyryl-CoA + dihydrolipoamide | mitochondria | 2.3.1.168 | DBT | 1943690
HMR_3783 | 2-methylbutyryl-CoA + ubiquinone <-> tiglyl-CoA + ubiquinol | mitochondria | 1.3.8.1, 1.3.99.12 | ACADS or ACADSB | 6401712
HMR_3785 | H2O + tiglyl-CoA -> (S)-3-hydroxy-2-methylbutyryl-CoA | mitochondria | 4.2.1.17 | HADHA and EHHADH and ECHS1 | 10671535, 12467702
HMR_3823 | (S)-3-hydroxy-2-methylbutyryl-CoA + NAD+ <-> 2-methylacetoacetyl-CoA + H+ + NADH | mitochondria | 1.1.1.178, 1.1.1.35 | HSD17B10 or HADH | 10329704, 7639524, 8687463
HMR_3780 | 2-oxo-3-methylvalerate + CoA + NAD+ -> 2-methylbutyryl-CoA + CO2 + NADH | mitochondria | 1.2.1.25 | BCKDHB and TMEM91 and BCKDHA | -
HMR_3792 | 2-methyl-3-oxopropanoate + glutamate <-> AKG + D-3-amino-isobutanoate | mitochondria | 2.6.1.22, 2.6.1.40 | ABAT | 5773299
HMR_3765 | AKG + leucine -> 4-methyl-2-oxopentanoate + glutamate | mitochondria | 2.6.1.42, 2.6.1.6 | BCAT2 | 12234469, 12504794, 8938168, 9681479, 974100
HMR_6421 | 4-methyl-2-oxopentanoate + H+ + lipoamide -> CO2 + S-(3-methylbutanoyl)-dihydrolipoamide | mitochondria | 1.2.4.4 | BCKDHB and TMEM91 and BCKDHA | 11839747, 12387880, 15576032
HMR_6422 | CoA + S-(3-methylbutanoyl)-dihydrolipoamide -> dihydrolipoamide + isovaleryl-CoA | mitochondria | 2.3.1.168 | DBT | 1943690
HMR_3767 | 4-methyl-2-oxopentanoate + CoA + NAD+ -> CO2 + isovaleryl-CoA + NADH | mitochondria | 1.2.1.25 | BCKDHB and TMEM91 and BCKDHA | -
HMR_3759 | 2-methyl-3-oxopropanoate + H2O + NAD+ -> 2 H+ + methylmalonate + NADH | mitochondria | 1.2.1.3, 1.2.3.1 | ALDH3A2 or ALDH2 or ALDH1B1 or ALDH9A1 or ALDH7A1 | 10947204, 10989432, 1527093, 16683190, 8120000, 8155713, 8634152, 9787093
HMR_3763 | CoA + H+ + methylmalonate -> (R)-methylmalonyl-CoA + H2O | mitochondria | 3.1.2.17, 1.2.1.18 | ALDH6A1 | 3071714, 6885824
HMR_6416 | 3-methyl-2-oxobutyrate + H+ + lipoamide -> CO2 + S-(2-methylpropanoyl)-dihydrolipoamide | mitochondria | 1.2.4.4 | BCKDHB and TMEM91 and BCKDHA | 11839747, 12387880, 15576032

Subsystem: Valine, leucine, and isoleucine metabolism